AGORA2 Erysipelotrichaceae nov ERR2221343: Citric acid cycle
Organism: Erysipelotrichaceae nov ERR2221343
8 reactions and 6 genes.

reaction | equation | compartment | EC | gene rule | PMID
aconitase (half-reaction A, Citrate hydro-lyase) | Citrate ⇌ cis-Aconitate + Water | cytosol | 4.2.1.3 | ERR2221343.contigs.RAST.CDS.51 and unknown gene | -
aconitase (half-reaction B, Isocitrate hydro-lyase) | cis-Aconitate + Water ⇌ Isocitrate | cytosol | 4.2.1.3 | unknown gene and ERR2221343.contigs.RAST.CDS.51 | -
isocitrate dehydrogenase NAD | Isocitrate + Nicotinamide adenine dinucleotide ⇌ 2-Oxoglutarate + Carbon dioxide + Nicotinamide adenine dinucleotide - reduced | cytosol | 1.1.1.41 | ERR2221343.contigs.RAST.CDS.52 | -
fumarate reductase | 2-Demethylmenaquinol 8 + Fumarate → 2-Demethylmenaquinone 8 + Succinate | cytosol | 1.3.99.1 | - | -
fumarate reductase | Fumarate + Ubiquinol-8 → Ubiquinone-8 + Succinate | cytosol | 1.3.99.1 | - | -
Fumarase | Fumarate + Water ⇌ L-malate | cytosol | 4.2.1.2 | ERR2221343.contigs.RAST.CDS.2565 or ERR2221343.contigs.RAST.CDS.2566 | -
Oxaloacetate synthase, reversible | Citrate + Coenzyme A + proton ⇌ Acetyl-CoA + Water + Oxaloacetate | cytosol | 2.3.3.1, 2.3.3.3, 4.1.3.7 | ERR2221343.contigs.RAST.CDS.2009 | -
phosphoenolpyruvate carboxykinase | ATP + Oxaloacetate ⇌ ADP + Carbon dioxide + Phosphoenolpyruvate | cytosol | 4.1.1.49 | ERR2221343.contigs.RAST.CDS.2474 | -